Arginine and proline metabolism in Blautia torques ERR2221189
Subsystem of AGORA2 Blautia torques ERR2221189, a genome-scale metabolic model of Blautia torques ERR2221189, version 2.01. It holds 13 reactions and 12 genes.

1. 5-deoxyadenosine nuclosidase (5DOAN)
   5-Deoxyadenosine + H2O => 5-deoxyribose + Adenine  (cytosol)

2. acetylornithine transaminase (ACOTA), EC 2.6.1.11
   N(2)-acetyl-L-ornithine + 2-Oxoglutarate <=> 2-acetamido-5-oxopentanoate + L-glutamate  (cytosol)
   Genes: ERR2221189.contigs.RAST.CDS.2376

3. glutamate 5-kinase (GLU5K), EC 2.7.2.11
   ATP + L-glutamate => ADP + L-Glutamate 5-phosphate  (cytosol)
   Genes: ERR2221189.contigs.RAST.CDS.2320

4. Glutamate-5-semialdehyde dehydrogenase, reversible (G5SDr), EC 1.2.1.41
   L-Glutamate 5-phosphate + H+ + NADPH <=> L-Glutamate 5-semialdehyde + NADP+ + phosphate  (cytosol)
   Genes: ERR2221189.contigs.RAST.CDS.2356

5. ornithine transacetylase (ORNTAC), EC 2.3.1.35
   N(2)-acetyl-L-ornithine + L-glutamate <=> N-acetyl-L-glutamate(2-) + Ornithine  (cytosol)
   Genes: ERR2221189.contigs.RAST.CDS.2374

6. acetylglutamate kinase (ACGK), EC 2.7.2.8
   N-acetyl-L-glutamate(2-) + ATP => N-acetyl-L-gamma-glutamyl phosphate(3-) + ADP  (cytosol)
   Genes: ERR2221189.contigs.RAST.CDS.2375

7. Adenosylmethionine Decarboxylase (ADMDC), EC 4.1.1.50
   S-Adenosyl-L-methionine + H+ => S-Adenosylmethioninamine + CO2  (cytosol)

8. arginine decarboxylase (ARGDC), EC 4.1.1.19
   L-arginine + H+ => agmatinium(2+) + CO2  (cytosol)
   Genes: ERR2221189.contigs.RAST.CDS.1169

9. L-Erythro-4-Hydroxyglutamate:2-Oxoglutarate Aminotransferase (EHGLAT), EC 2.6.1.1
   2-Oxoglutarate + erythro-4-hydroxy-L-glutamate(1-) => 4-hydroxy-2-oxoglutarate(2-) + L-glutamate  (cytosol)
   Genes: ERR2221189.contigs.RAST.CDS.2529 or ERR2221189.contigs.RAST.CDS.31 or ERR2221189.contigs.RAST.CDS.1499

10. 2-dehydro-3-deoxy-phosphogluconate aldolase (DDPGA), EC 4.1.2.14
   4-hydroxy-2-oxoglutarate(2-) <=> glyoxylate + Pyruvate  (cytosol)
   Genes: ERR2221189.contigs.RAST.CDS.2362 and ERR2221189.contigs.RAST.CDS.2362

11. methylthioadenosine nucleosidase (MTAN), EC 3.2.2.16
   5-Methylthioadenosine + H2O => 5-Methylthio-D-ribose + Adenine  (cytosol)
   Genes: ERR2221189.contigs.RAST.CDS.1660 and ERR2221189.contigs.RAST.CDS.1660

12. L-ProlineNADP+ 5-oxidoreductase (P5CRyr), EC 1.5.1.2
   NADP+ + L-proline <=> 1-Pyrroline-5-carboxylate + 2 H+ + NADPH  (cytosol)
   Genes: ERR2221189.contigs.RAST.CDS.890

13. L-ProlineNAD+ 5-Oxidoreductase (PRO1x), EC 1.5.1.2, 1.5.99.8
   NAD+ + L-proline => 1-Pyrroline-5-carboxylate + 2 H+ + NADH  (cytosol)
   Genes: ERR2221189.contigs.RAST.CDS.890